ABC transporters - Methanococcus maripaludis X1
KEGG pathway mmd02010
Organism: Methanococcus maripaludis X1 (Prokaryotes > Archaea > Methanobacteriota > Methanococcus)
The steps and any description are KEGG's general ones. This genome's genes are matched to them by orthology.
Class: Environmental Information Processing > Membrane transport

[Interactions and regulation (reference wiring, genes placed by orthology)]
  Orthophosphate is linked to the complex of GYY_06310 [pstB] + GYY_06305 [pstA] + GYY_06300 [pstC] + GYY_06295 [pstS]/GYY_01770 [pstS] (relation type not given).
  Molybdate/Tungstate is linked to the complex of GYY_08430 [wtpC] + GYY_08435 [wtpB] + GYY_09120 [wtpA] (relation type not given).
  Alkanesulfonate is linked to the complex of GYY_06820 [ssuB] + GYY_06815 [ssuC] + GYY_07135 [ssuA] (relation type not given).
  Fe3+ is linked to the complex of GYY_00560 [afuC] + GYY_00555 [afuB] + GYY_00550 [afuA] (relation type not given).
  Molybdate is linked to the complex of GYY_01055 [modC]/GYY_03990 [modC] + GYY_03980 [modB] group (GYY_03980 [modB], GYY_09110 [modB], GYY_01050 [modB], GYY_03930 [modB]) + GYY_05700 [modA] group (GYY_05700 [modA], GYY_03975 [modA], GYY_09115 [modA], GYY_01045 [modA], GYY_03935 [modA]) (relation type not given).
  Betaine/Choline/L-Proline is linked to the complex of GYY_05035 [proV] + GYY_05030 [proW] + GYY_05025 [proX] (relation type not given).
  Cobalt ion is linked to the complex of GYY_08250 [cbiQ]/GYY_05145 [cbiQ] + GYY_05160 [cbiM]/GYY_08240 [cbiM] + cbiO + GYY_08245 [cbiN]/GYY_05155 [cbiN] (relation type not given).
  Nickel is linked to the complex of GYY_08250 [cbiQ]/GYY_05145 [cbiQ] + GYY_05160 [cbiM]/GYY_08240 [cbiM] + cbiO (relation type not given).

[Genes]
  GYY_09120: molybdate ABC transporter periplasmic substrate-binding protein [K15495]
  GYY_08435: binding-protein-dependent transport systems inner membrane component [K15496]
  GYY_08430: sulfate/molybdate ABC-transporter ATPase subunit [K15497; EC 7.3.2.5, 7.3.2.6]
  GYY_07135: ABC-type nitrate/sulfonate/bicarbonate transport system, periplasmic components [K15553]
  GYY_06815: binding-protein-dependent transport systems inner membrane component [K15554]
  GYY_06820: nitrate/sulfonate/bicarbonate ABC transporter ATPase [K15555; EC 7.6.2.14]
  GYY_05700: molybdenum ABC transporter solute-binding protein [K02020]
  GYY_03975: molybdenum ABC transporter, periplasmic molybdate-binding protein [K02020]
  GYY_09115: molybdenum ABC transporter periplasmic molybdate-binding protein [K02020]
  GYY_01045: molybdenum ABC transporter periplasmic molybdenum-binding protein [K02020]
  GYY_03935: molybdenum ABC transporter periplasmic molybdate-binding protein [K02020]
  GYY_03980: NifC-like ABC-type transporter [K02018]
  GYY_09110: NifC-like ABC-type transporter [K02018]
  GYY_01050: molybdenum ABC transporter permease [K02018]
  GYY_03930: molybdenum ABC transporter permease [K02018]
  GYY_01055: molybdenum ABC transporter ATP-binding protein [K02017; EC 7.3.2.5]
  GYY_03990: molybdenum ABC transporter ATP-binding protein [K02017; EC 7.3.2.5]
  GYY_00550: ABC-type Iron(III)-binding periplasmic protein precursor [K02012]
  GYY_00555: ABC-type transporter permease [K02011]
  GYY_00560: ABC transporter:AAA ATPase [K02010; EC 7.2.2.7]
  GYY_05025: glycine betaine ABC transporter substrate-binding protein [K02002]
  GYY_05030: binding-protein dependent transport system inner membrane protein [K02001]
  GYY_05035: ABC transporter ATPase [K02000; EC 7.6.2.9]
  GYY_06295: phosphate binding protein [K02040]
  GYY_01770: hypothetical protein [K02040]
  GYY_06300: phosphate ABC transporter inner membrane protein [K02037]
  GYY_06305: phosphate ABC transporter, inner membrane subunit PstA [K02038]
  GYY_06310: phosphate ABC transporter ATP-binding protein [K02036; EC 7.3.2.1]
  GYY_08245: cobalt transport protein CbiN [K02009]
  GYY_05155: cobalt transport protein CbiN [K02009]
  GYY_05160: cobalt transport protein CbiM [K02007]
  GYY_08240: cobalt transport protein CbiM [K02007]
  GYY_08250: cobalt ABC transporter inner membrane protein [K02008]
  GYY_05145: cobalt ABC transporter, inner membrane subunit CbiQ [K02008]
  cbiO (GYY_08255): cobalt transporter ATP-binding subunit [K02006]
